One subsystem of AGORA2 Salmonella enterica subsp enterica serovar Enteritidis str 485549 17, a genome-scale metabolic model of Salmonella enterica subsp enterica serovar Enteritidis str 485549 17, version 2.01: 9 reactions and 14 genes.

1. glutamate racemase, EC 5.1.1.3
   D-Glutamate <-> L-glutamate  (cytosol)
   Genes: 910413.3.1764.peg

2. L-Alanine Transaminase, EC 2.6.1.2
   2-Oxoglutarate + L-alanine <-> L-glutamate + Pyruvate  (cytosol)
   Genes: 910413.3.337.peg

3. Glutamine Synthetase, EC 6.3.1.2
   ATP + L-glutamate + Ammonium -> ADP + L-glutamine + H+ + phosphate  (cytosol)
   Genes: 910413.3.1906_18.peg

4. glutaminase, EC 1.4.1.13, 1.4.7.1, 3.5.1.2, 3.5.1.38, 4.3.3.6, 6.3.4.2, 6.3.5.2, 6.3.5.4, 6.3.5.5
   L-glutamine + H2O -> L-glutamate + Ammonium  (cytosol)
   Genes: 910413.3.2392.peg

5. L-Glutamate:NADP+ oxidoreductase (transaminating), EC 1.4.1.13
   2 L-glutamate + NADP+ <-> 2-Oxoglutarate + L-glutamine + H+ + NADPH  (cytosol)
   Genes: (SEEE4917_RS26815 or SEEE4917_RS43640 or SEEE4917_RS33235) and SEEE4917_RS26810

6. 4-aminobutyrate transaminase, EC 2.6.1.19
   4-Aminobutanoate + 2-Oxoglutarate -> L-glutamate + Succinic semialdehyde  (cytosol)
   Genes: SEEE4917_RS43240

7. glutamate synthase (NADH2), EC 1.4.1.13
   2-Oxoglutarate + L-glutamine + H+ + NADH -> 2 L-glutamate + NAD+  (cytosol)
   Genes: 910413.3.1994_2.peg or 910413.3.618_1.peg or 910413.3.619_2.peg

8. 1-pyrroline-5-carboxylate dehydrogenase, EC 1.5.1.12
   1-Pyrroline-5-carboxylate + 2 H2O + NAD+ -> L-glutamate + H+ + NADH  (cytosol)
   Genes: SEEE4917_RS37970 or SEEE4917_RS41780

9. 1-pyrroline-5-carboxylate dehydrogenase, EC 1.5.1.12
   L-Glutamate 5-semialdehyde + H2O + NAD+ -> L-glutamate + 2 H+ + NADH  (cytosol)
   Genes: SEEE4917_RS41780 or SEEE4917_RS37970

Subsystem: Glutamate metabolism